Ether lipid metabolism in Campylobacter concisus 2 (metagenomic species pangenome msp_0844c)
Subsystem of Gut microbiome atlas model msp_0844c, a genome-scale metabolic model of Campylobacter concisus 2 (metagenomic species pangenome msp_0844c). It holds 3 reactions.
The model file names no subsystems; reactions are grouped by the subsystem or pathway that their identifiers have in BiGG, VMH, KEGG or MetaCyc, so a group may be only a fragment of its pathway.

1. Acetyl-CoA:1-alkyl-sn-glycero-3-phosphate 2-O-acetyltransferase, EC 2.3.1.51
   Acyl-CoA + 1-Alkyl-sn-glycero-3-phosphate -> CoA + 2-Acyl-1-alkyl-sn-glycero-3-phosphate  (cytosol)

2. Plasmenylethanolamine 2-acylhydrolase, EC 3.1.1.4
   H2O + Plasmenylethanolamine -> Carboxylic acid + H+ + 1-Alkenylglycerophosphoethanolamine  (cytosol)

3. Plasmanylcholine 2-acylhydrolase, EC 3.1.1.4
   H2O + 1-Radyl-2-acyl-sn-glycero-3-phosphocholine -> Carboxylic acid + H+ + 1-Alkyl-sn-glycero-3-phosphocholine  (cytosol)